Glycine and Serine Metabolism in an organism or community that the file does not name
Subsystem of NT5004 (franciscozorrilla/melanie_screen_GEMs), a genome-scale metabolic model of an organism or community that the file does not name. It holds 11 reactions and 11 genes.
The model file names no subsystems; reactions are grouped by the subsystem or pathway that their identifiers have in BiGG, VMH, KEGG or MetaCyc, so a group may be only a fragment of its pathway.

1. D-serine dehydrogenase (DSERDHr)
   Nicotinamide adenine dinucleotide phosphate + D-Serine ⇌ 2-Aminomalonate semialdehyde + H+ + Nicotinamide adenine dinucleotide phosphate - reduced  (cytosol)
   Genes: NZ_CP040530_1_3117

2. L-serine dehydrogenase (LSERDHr), EC 1.1.1.276
   Nicotinamide adenine dinucleotide phosphate + L-Serine ⇌ 2-Aminomalonate semialdehyde + H+ + Nicotinamide adenine dinucleotide phosphate - reduced  (cytosol)
   Genes: NZ_CP040530_1_3117

3. Glycerate kinase (GLYCK2), EC 2.7.1.31
   ATP + (R)-Glycerate → D-Glycerate 2-phosphate + ADP + H+  (cytosol)
   Genes: NZ_CP040530_1_4171

4. Phosphoglycerate dehydrogenase (PGCD), EC 1.1.1.95
   3-Phospho-D-glycerate + Nicotinamide adenine dinucleotide → 3-Phosphohydroxypyruvate + H+ + Nicotinamide adenine dinucleotide - reduced  (cytosol)
   Genes: NZ_CP040530_1_3878

5. Phosphoserine transaminase (PSERT), EC 2.6.1.52
   3-Phosphohydroxypyruvate + L-Glutamate → 2-Oxoglutarate + O-Phospho-L-serine  (cytosol)
   Genes: NZ_CP040530_1_3879

6. Phosphoserine phosphatase (L-serine) (PSP_L), EC 3.1.3.3
   H2O + O-Phospho-L-serine → Phosphate + L-Serine  (cytosol)
   Genes: NZ_CP040530_1_3551

7. Glycine hydroxymethyltransferase, reversible (GHMT2r), EC 2.1.2.1
   L-Serine + 5,6,7,8-Tetrahydrofolate ⇌ Glycine + H2O + 5,10-Methylenetetrahydrofolate  (cytosol)
   Genes: NZ_CP040530_1_3456

8. Glycine C-acetyltransferase (GLYAT), EC 2.3.1.37
   Acetyl-CoA + Glycine ⇌ L-2-Amino-3-oxobutanoate + Coenzyme A  (cytosol)
   Genes: NZ_CP040530_1_3587 or NZ_CP040530_1_4104

9. L-serine deaminase (SERD_L), EC 4.3.1.19
   L-Serine → Ammonium + Pyruvate  (cytosol)
   Genes: NZ_CP040530_1_2586 or NZ_CP040530_1_4227

10. D-serine deaminase (SERD_D), EC 4.3.1.18
   D-Serine → Ammonium + Pyruvate  (cytosol)
   Genes: NZ_CP040530_1_2586

11. L-threonine dehydrogenase (THRD), EC 1.1.1.103
   Nicotinamide adenine dinucleotide + L-Threonine → L-2-Amino-3-oxobutanoate + H+ + Nicotinamide adenine dinucleotide - reduced  (cytosol)
   Genes: NZ_CP040530_1_2331